# De Novo Triacylglycerol Biosynthesis TG(14:1(9Z)/22:6(4Z,7Z,10Z,13Z,16Z,19Z)/20:4(8Z,11Z,14Z,17Z)) (SMP0021176, PW022051)

Organism: Homo sapiens
Category: Metabolic

## Description
A triglyceride (TG, triacylglycerol, TAG, or triacylglyceride) is an ester derived from glycerol and three fatty acids. Triglycerides are the main constituents of body fat in humans and other animals, as well as vegetable fat. They are also present in the blood to enable the bidirectional transference of adipose fat and blood glucose from the liver, and are a major component of human skin oils. (Wikipedia) De novo biosynthesis of triglycerides is also known as the phosphatidic acid pathway, and it is mainly associated with the liver and adipose tissue. All membrane-localized enzymes are coloured dark green in the image. First, dihydroxyacetone phosphate (or glycerone phosphate) from glycolysis is used by the cytosolic enzyme glycerol-3-phosphate dehydrogenase [NAD(+)] to synthesize sn-glycerol 3-phosphate. Second, the mitochondrial outer membrane enzyme glycerol-3-phosphate acyltransferase esterifies an acyl-group to the sn-1 position of sn-glycerol 3-phosphate to form 1-acyl-sn-glycerol 3-phosphate (lysophosphatidic acid or LPA). The next three steps are localized to the endoplasmic reticulum membrane. The enzyme 1-acyl-sn-glycerol-3-phosphate acyltransferase converts LPA into phosphatidic acid (1,2-diacyl-sn-glycerol 3-phosphate) by esterifying an acyl-group to the sn-2 position of the glycerol backbone. Next, magnesium-dependent phosphatidate phosphatase catalyzes the conversion of phosphatidic acid into diacylglycerol. Last, the enzyme diacylglycerol O-acyltransferase synthesizes triacylglycerol from diacylglycerol and a fatty acyl-CoA.

## Reactions and transport
1. NADH + Dihydroxyacetone phosphate + Hydrogen Ion => NAD + Glycerol 3-phosphate; enzyme: Glycerol-3-phosphate dehydrogenase [NAD(+)], cytoplasmic (GPD1)
2. Myristoleoyl-CoA + Glycerol 3-phosphate => Coenzyme A + LPA(14:1(9Z)/0:0); enzyme: Glycerol-3-phosphate acyltransferase 1, mitochondrial (GPAM)
3. Docosahexaenoyl-CoA + LPA(14:1(9Z)/0:0) => Coenzyme A + PA(14:1(9Z)/22:6(4Z,7Z,10Z,13Z,16Z,19Z)); enzyme: 1-acyl-sn-glycerol-3-phosphate acyltransferase alpha (AGPAT1)
4. Water + PA(14:1(9Z)/22:6(4Z,7Z,10Z,13Z,16Z,19Z)) => DG(14:1(9Z)/22:6(4Z,7Z,10Z,13Z,16Z,19Z)/0:0) + Phosphate; enzyme: Phosphatidate phosphatase LPIN1 (LPIN1)
5. DG(14:1(9Z)/22:6(4Z,7Z,10Z,13Z,16Z,19Z)/0:0) + Eicosatetraenoyl-CoA => Coenzyme A + TG(14:1(9Z)/22:6(4Z,7Z,10Z,13Z,16Z,19Z)/20:4(8Z,11Z,14Z,17Z)); enzyme: Diacylglycerol O-acyltransferase 1 (DGAT1)

## Linked pathways
Glycolysis via Dihydroxyacetone phosphate

## Proteins
Glycerol-3-phosphate acyltransferase 1, mitochondrial (GPAM, Q9HCL2); Glycerol-3-phosphate dehydrogenase [NAD(+)], cytoplasmic (GPD1, P21695); 1-acyl-sn-glycerol-3-phosphate acyltransferase alpha (AGPAT1, Q99943); Diacylglycerol O-acyltransferase 1 (DGAT1, O75907); Phosphatidate phosphatase LPIN1 (LPIN1, Q14693)

## Metabolites
Coenzyme A; DG(14:1(9Z)/22:6(4Z,7Z,10Z,13Z,16Z,19Z)/0:0); Dihydroxyacetone phosphate; Docosahexaenoyl-CoA; Eicosatetraenoyl-CoA; Glycerol 3-phosphate; Hydrogen Ion; LPA(14:1(9Z)/0:0); Myristoleoyl-CoA; NAD; NADH; PA(14:1(9Z)/22:6(4Z,7Z,10Z,13Z,16Z,19Z)); Phosphate; TG(14:1(9Z)/22:6(4Z,7Z,10Z,13Z,16Z,19Z)/20:4(8Z,11Z,14Z,17Z)); Water

## References
PMID 18238778, PMID 21873652, PMID 16214399, PMID 8944226, PMID 24549054, PMID 7772607, PMID 14702039, PMID 17974005